One subsystem of The Consensus Genome-Scale Metabolic Model of Yeast (hongzhonglu/digital_cell_course), a genome-scale metabolic model of Saccharomyces cerevisiae S288C: 30 reactions and 7 genes.

- glycogen [cytoplasm] => glycogen [vacuole]. glycogen vacuolar 'transport' via autophagy, no gene assigned. PMID 11486014. MetaNetX MNXR100211.
- H+ [cytoplasm] <=> H+ [vacuole]. H+ diffusion, no gene assigned. MetaNetX MNXR100765.
- phosphate [cytoplasm] <=> phosphate [vacuole]. phosphate transport, encoded by PHO91. MetaNetX MNXR102871.
- trehalose [cytoplasm] <=> trehalose [vacuole]. trehalose vacuolar transport, no gene assigned. MetaNetX MNXR104933.
- H2O [cytoplasm] <=> H2O [vacuole]. water diffusion, no gene assigned. MetaNetX MNXR98641.
- H+ [cytoplasm] + Ala-Glu [cytoplasm] <=> H+ [vacuole] + Ala-Glu [vacuole]. L-alanyl-L-glutamate transport in via proton symport, no gene assigned. MetaNetX MNXR101006. added after the Biolog update (PR #149); rhea:35131;Ala-Glu_N Source
- H+ [cytoplasm] + Ala-Thr [cytoplasm] <=> H+ [vacuole] + Ala-Thr [vacuole]. Ala-Thr transport via proton symport, no gene assigned. added after the Biolog update (PR #149); Ala-Thr_N Source
- H+ [cytoplasm] + Gly-Met [cytoplasm] <=> H+ [vacuole] + Gly-Met [vacuole]. Gly-Met transport via proton symport, no gene assigned. MetaNetX MNXR137072. added after the Biolog update (PR #149); seed:rxn12552;Gly-Met_N Source
- H+ [cytoplasm] + Gly-Gln [cytoplasm] <=> H+ [vacuole] + Gly-Gln [vacuole]. Gly-Gln transport via proton symport, no gene assigned. MetaNetX MNXR137074. added after the Biolog update (PR #149); seed:rxn12555;Gly-Gln_N Source
- H+ [cytoplasm] + Ala-Gln [cytoplasm] <=> H+ [vacuole] + Ala-Gln [vacuole]. Ala-Gln transport via proton symport, no gene assigned. MetaNetX MNXR137087. added after the Biolog update (PR #149); seed:rxn12568;Ala-Gln_N Source
- H+ [cytoplasm] + Ala-His [cytoplasm] <=> H+ [vacuole] + Ala-His [vacuole]. Ala-His transport via proton symport, no gene assigned. MetaNetX MNXR137107. added after the Biolog update (PR #149); seed:rxn12594;Ala-His_N Source
- H+ [cytoplasm] + Ala-Asp [cytoplasm] <=> H+ [vacuole] + Ala-Asp [vacuole]. ala-L-asp-L transport via proton symport, no gene assigned. MetaNetX MNXR137135. added after the Biolog update (PR #149); seed:rxn12628;Ala-Asp_N Source
- H+ [cytoplasm] + Gly-Glu [cytoplasm] <=> H+ [vacuole] + Gly-Glu [vacuole]. Gly-Glu transport via proton symport (cytosol to vacuole), no gene assigned. added after the Biolog update (PR #149); Gly-Glu_N Source
- L-methionine [cytoplasm] <=> L-methionine [vacuole]. L-methionine transport, vacuoluar, no gene assigned. added after the Biolog update (PR #149); L-methionine_N Source
- L-threonine [cytoplasm] <=> L-threonine [vacuole]. L-threonine transport, vacuoluar, no gene assigned. added after the Biolog update (PR #149); L-threonine_N Source
- H+ [cytoplasm] + Met-Ala [cytoplasm] <=> H+ [vacuole] + Met-Ala [vacuole]. Met-Ala transport via proton symport (cytosol to vacuole), no gene assigned. added after the Biolog update (PR #149); Met-Ala_N Source
- H+ [cytoplasm] + Ala-Leu [cytoplasm] <=> H+ [vacuole] + Ala-Leu [vacuole]. Ala-Leu transport via proton symport (cytosol to vacuole), no gene assigned. added after the Biolog update (PR #149); Ala-Leu_N Source
- H+ [cytoplasm] + Ala-Gly [cytoplasm] <=> H+ [vacuole] + Ala-Gly [vacuole]. L-alanylglycine transport via proton antiport, no gene assigned. MetaNetX MNXR137133. added after the Biolog update (PR #149); seed:rxn12625;Ala-Gly_N Source
- H+ [cytoplasm] + Gly-Asn [cytoplasm] <=> H+ [vacuole] + Gly-Asn [vacuole]. Gly-Asn transport via proton symport, no gene assigned. added after the Biolog update (PR #149); Gly-Asn_N Source
- H+ [cytoplasm] + L-alanine [cytoplasm] <=> H+ [vacuole] + L-alanine [vacuole]. L-alanine transport in via proton symport, no gene assigned. MetaNetX MNXR95704. added after the Biolog update (PR #149); rhea:29443;L-alanine_N Source
- H+ [cytoplasm] + L-glycine [cytoplasm] <=> H+ [vacuole] + L-glycine [vacuole]. Glycine transport (vacuole), no gene assigned. MetaNetX MNXR100368. added after the Biolog update (PR #149); rhea:28899;L-glycine_N Source
- ATP [cytoplasm] + ADP [vacuole] <=> ADP [cytoplasm] + ATP [vacuole]. ATP transport (EC 2.7.4.6), no gene assigned. MetaNetX MNXR96123. added after Gapfilling (PR #185); rhea:34999; unknown transporter
- D-mannose 6-phosphate [cytoplasm] <=> D-mannose 6-phosphate [vacuole]. D-mannose 6-phosphate transport, no gene assigned. MetaNetX MNXR101385. added after Gapfilling (PR #185); seed:rxn08880; unknown transporter
- H+ [vacuole] + polyphosphate [vacuole] <=> H+ [cytoplasm] + polyphosphate [cytoplasm]. polyphosphate transport, v-c, no gene assigned. Volatile esters and polyphosphate curation (PR #337)
- H+ [vacuole] + L-arginine [cytoplasm] => H+ [cytoplasm] + L-arginine [vacuole]. L-arganine transport, encoded by YPQ1 or VBA2. PMID 15572352. MetaNetX MNXR95954.
- L-arginine [vacuole] <=> L-arginine [cytoplasm]. Probable vacuolar amino acid transporter YPQ3 (PQ-loop repeat-containing protein 3) (Protein RTC2) (Restriction of telomere capping protein 2), encoded by RTC2 or YPQ2. added after new annotation (PR #142)
- H+ [vacuole] + L-histidine [cytoplasm] => H+ [cytoplasm] + L-histidine [vacuole]. L-histidine transport, vacuolar, encoded by YPQ1 or VBA2 or VBA3 or VBA1. PMID 15572352. MetaNetX MNXR100647.
- L-histidine [vacuole] <=> L-histidine [cytoplasm]. Probable vacuolar amino acid transporter YPQ3 (PQ-loop repeat-containing protein 3) (Protein RTC2) (Restriction of telomere capping protein 2), encoded by RTC2 or YPQ2. added after new annotation (PR #142)
- H+ [vacuole] + L-lysine [cytoplasm] => H+ [cytoplasm] + L-lysine [vacuole]. L-lysine transport, encoded by YPQ1 or VBA2 or VBA3 or VBA1. PMID 15572352. MetaNetX MNXR101267.
- L-lysine [vacuole] <=> L-lysine [cytoplasm]. Probable vacuolar amino acid transporter YPQ3 (PQ-loop repeat-containing protein 3) (Protein RTC2) (Restriction of telomere capping protein 2), encoded by RTC2 or YPQ2. added after new annotation (PR #142)

Genes: YPQ1, VBA2, VBA3, VBA1, PHO91, RTC2, YPQ2

Subsystem: Transport [c, v]